Phosphotransferase system (PTS) - Pseudomonas sp. LPH1
KEGG pathway pslp02060
Organism: Pseudomonas sp. LPH1 (Prokaryotes > Bacteria > other Gammaproteobacteria > Pseudomonas)
Genes are placed on KEGG's reference pathway by orthology. The organism may not use every step.
Only part of this genome's gene assignments is listed here.
Class: Environmental Information Processing > Membrane transport

## Interactions and regulation (reference wiring, genes placed by orthology)
  BHQ29_18210 [fruK] is linked to beta-D-Fructose 1,6-bisphosphate (relation type not given).

## Genes
  BHQ29_18210: 1-phosphofructokinase [K00882; EC 2.7.1.56]
  BHQ29_18205: PTS fructose transporter subunit IIBC [K02770; EC 2.7.1.202]
